One subsystem of Path2Models BMID000000142105, a genome-scale metabolic model of Acidovorax sp. KKS102: 31 reactions and 24 genes.
The model assigns no subsystems; reactions are grouped by the KEGG pathway of their KEGG reaction, so a group may be only a fragment of its pathway. Arrows are two-way because the pipeline did not curate directions.

- H2O + D-glyceraldehyde 3-phosphate + L-tryptophan zwitterion ⇌ L-serine + (1S,2R)-1-C-(indol-3-yl)glycerol 3-phosphate(2-) in the intracellular. L-serine hydro-lyase [adding 1-C-(indol-3-yl)glycerol 3-phosphate; L-tryptophan and glyceraldehyde-3-phosphate-forming] (EC 4.2.1.20), encoded by C380_07420 or C380_07425. KEGG R02722.
- indole + D-glyceraldehyde 3-phosphate ⇌ (1S,2R)-1-C-(indol-3-yl)glycerol 3-phosphate(2-) in the intracellular. (1S,2R)-1-C-(indol-3-yl)glycerol 3-phosphate D-glyceraldehyde-3-phosphate-lyase (EC 4.1.2.8, 4.2.1.20), encoded by C380_07420. KEGG R02340.
- H(+) + 1-(2-carboxylatophenylamino)-1-deoxy-D-ribulose 5-phosphate(3-) ⇌ CO(2) + H2O + (1S,2R)-1-C-(indol-3-yl)glycerol 3-phosphate(2-) in the intracellular. 1-(2-Carboxyphenylamino)-1-deoxy-D-ribulose-5-phosphate carboxy-lyase(cyclizing) (EC 4.1.1.48), encoded by C380_22060. KEGG R03508.
- H(+) + prephenate ⇌ CO(2) + H2O + keto-phenylpyruvate in the intracellular. prephenate hydro-lyase (decarboxylating; phenylpyruvate-forming) (EC 1.3.1.12, 4.2.1.51, 4.2.1.91), encoded by C380_16615 or C380_13600. KEGG R01373.
- H(+) + L-arogenate(1-) ⇌ CO(2) + H2O + L-phenylalanine in the intracellular. L-arogenate hydro-lyase (decarboxylating; L-phenylalanine-forming) (EC 4.2.1.51, 4.2.1.91), encoded by C380_16615 or C380_13600. KEGG R00691.
- prephenate + NAD(+) ⇌ NADH(2-) + CO(2) + 3-(4-hydroxyphenyl)pyruvate in the intracellular. Prephenate:NAD+ oxidoreductase(decarboxylating) (EC 1.3.1.12, 1.3.1.43, 1.3.1.52), encoded by C380_13605. KEGG R01728.
- 2-oxoglutarate + L-tyrosine zwitterion ⇌ 3-(4-hydroxyphenyl)pyruvate + L-glutamate in the intracellular. L-tyrosine:2-oxoglutarate aminotransferase (EC 2.6.1.1, 2.6.1.5, 2.6.1.57, 2.6.1.9), encoded by C380_07090 or C380_04415 or C380_15460 or C380_11300. KEGG R00734.
- CO(2) + 3-(4-hydroxyphenyl)pyruvate + NADPH ⇌ NADP(+) + prephenate in the intracellular. Prephenate:NADP+ oxidoreductase(decarboxylating) (EC 1.3.1.13, 1.3.1.43), encoded by C380_13605. KEGG R01730.
- H(+) + NADPH + 3-Dehydroshikimate ⇌ NADP(+) + shikimate in the intracellular. Shikimate:NADP+ 3-oxidoreductase (EC 1.1.1.25, 1.1.1.282), encoded by C380_19945 or C380_23180. KEGG R02413.
- H(+) + 3-phosphoshikimate + ADP ⇌ ATP + shikimate in the intracellular. ATP:shikimate 3-phosphotransferase (EC 2.7.1.71), encoded by C380_01095. KEGG R02412.
- 3-Dehydroshikimate + pyrroloquinoline quinol(3-) ⇌ pyrroloquinoline quinone + shikimate in the intracellular. Shikimate:pyrroloquinoline-quinone 3-oxidoreductase (EC 1.1.5.8, 1.1.99.25), encoded by C380_19945 or C380_23180. KEGG R02415.
- H(+) + NADH(2-) + 3-Dehydroshikimate ⇌ shikimate + NAD(+) in the intracellular. shikimate:NAD+ 3-oxidoreductase (EC 1.1.1.-, 1.1.1.25, 1.1.1.282), encoded by C380_19945 or C380_23180. KEGG R06847.
- H2O + NAD(+) + L-phenylalanine ⇌ H(+) + NADH(2-) + NH4(+) + keto-phenylpyruvate in the intracellular. L-phenylalanine:NAD+ oxidoreductase (deaminating) (EC 1.4.1.20, 1.4.1.9), encoded by C380_04415 or C380_07090 or C380_11300 or C380_15460. KEGG R00688.
- H(+) + anthranilate + H2O + pyruvate ⇌ NH4(+) + chorismate(2-) in the intracellular. chorismate pyruvate-lyase (amino-accepting; anthranilate-forming) (EC 4.1.3.27), encoded by C380_22080 or C380_22090. KEGG R00985.
- chorismate(2-) + phosphate ⇌ 5-O-(1-carboxylatovinyl)-3-phosphonatoshikimate in the intracellular. 5-O-(1-Carboxyvinyl)-3-phosphoshikimate phosphate-lyase (chorismate-forming) (EC 4.2.3.5), encoded by C380_09025. KEGG R01714.
- 3-phosphoshikimate + phosphoenolpyruvate ⇌ 5-O-(1-carboxylatovinyl)-3-phosphonatoshikimate + phosphate in the intracellular. Phosphoenolpyruvate:3-phosphoshikimate 5-O-(1-carboxyvinyl)-transferase (EC 2.5.1.19), encoded by C380_13610. KEGG R03460.
- H(+) + anthranilate + pyruvate + L-glutamate ⇌ chorismate(2-) + L-glutamine zwitterion in the intracellular. Chorismate pyruvate-lyase (amino-accepting) (EC 4.1.3.27), encoded by C380_22080 or C380_22090. KEGG R00986.
- chorismate(2-) ⇌ prephenate in the intracellular. Chorismate pyruvatemutase (EC 5.4.99.5), encoded by C380_13600. KEGG R01715.
- oxaloacetate + L-arogenate(1-) ⇌ L-aspartate(1-) + prephenate in the intracellular. L-arogenate:2-oxoglutarate aminotransferase (EC 2.6.1.57, 2.6.1.78), encoded by C380_11300. KEGG R01731.
- H2O + dioxygen + L-phenylalanine ⇌ NH4(+) + keto-phenylpyruvate + hydrogen peroxide in the intracellular. L-Phenylalanine:oxygen oxidoreductase (deaminating) (EC 1.4.3.2), encoded by C380_04415 or C380_07090 or C380_11300 or C380_15460. KEGG R00689.
- H(+) + H2O + dioxygen + L-tyrosine zwitterion ⇌ H(+) + NH4(+) + 3-(4-hydroxyphenyl)pyruvate + hydrogen peroxide in the intracellular. L-Tyrosine:oxygen oxidoreductase (deaminating) (EC 1.4.3.2), encoded by C380_04415 or C380_07090 or C380_11300 or C380_15460. KEGG R00729.
- pyruvate + L-tyrosine zwitterion ⇌ 3-(4-hydroxyphenyl)pyruvate + L-alanine zwitterion in the intracellular. L-tyrosine:pyruvate aminotransferase (EC 2.6.1.58), encoded by C380_04415 or C380_07090 or C380_11300 or C380_15460. KEGG R09254.
- pyruvate + L-phenylalanine ⇌ keto-phenylpyruvate + L-alanine zwitterion in the intracellular. L-phenylalanine:pyruvate aminotransferase (EC 2.6.1.58), encoded by C380_04415 or C380_07090 or C380_11300 or C380_15460. KEGG R00692.
- 2-oxoglutarate + L-phenylalanine ⇌ keto-phenylpyruvate + L-glutamate in the intracellular. L-Phenylalanine:2-oxoglutarate aminotransferase (EC 2.6.1.1, 2.6.1.24, 2.6.1.42, 2.6.1.5, 2.6.1.57, 2.6.1.58, 2.6.1.60, 2.6.1.7, 2.6.1.9), encoded by C380_11300 or C380_04415 or C380_15460 or C380_07090. KEGG R00694.
- 5,6,7,8-tetrahydrobiopterin + dioxygen + L-phenylalanine ⇌ H2O + D-erythro-7,8-dihydrobiopterin + L-tyrosine zwitterion in the intracellular. L-Phenylalanine,tetrahydrobiopterin:oxygen oxidoreductase (4-hydroxylating) (EC 1.14.16.1), encoded by C380_02955. KEGG R01795.
- H2O + L-tryptophan zwitterion ⇌ indole + L-serine in the intracellular. L-serine hydro-lyase (adding indole; L-tryptophan-forming) (EC 4.2.1.122, 4.2.1.20), encoded by C380_07425 or C380_07420. KEGG R00674.
- H2O + D-erythrose 4-phosphate(2-) + phosphoenolpyruvate ⇌ 7-phospho-2-dehydro-3-deoxy-D-arabino-heptonate + phosphate in the intracellular. Phosphoenolpyruvate:D-erythrose-4-phosphate C-(1-carboxyvinyl)transferase (phosphate hydrolysing, 2-carboxy-2-oxoethyl-forming) (EC 2.5.1.54, 4.1.2.15), encoded by C380_00275 or C380_19895. KEGG R01826.
- (-)-3-dehydroquinate + phosphate ⇌ 7-phospho-2-dehydro-3-deoxy-D-arabino-heptonate in the intracellular. 2-Dehydro-3-deoxy-D-arabino-heptonate 7-phosphate phosphate-lyase (cyclyzing) (EC 4.2.3.4, 4.6.1.3), encoded by C380_04305. KEGG R03083.
- anthranilate + 5-phosphoribosyl diphosphate ⇌ diphosphate(3-) + N-(5-phosphonato-beta-D-ribosyl)anthranilate in the intracellular. N-(5-Phospho-D-ribosyl)anthranilate:pyrophosphate phosphoribosyl-transferase (EC 2.4.2.18), encoded by C380_22070. KEGG R01073.
- N-(5-phosphonato-beta-D-ribosyl)anthranilate ⇌ 1-(2-carboxylatophenylamino)-1-deoxy-D-ribulose 5-phosphate(3-) in the intracellular. N-(5-Phospho-beta-D-ribosyl)anthranilate ketol-isomerase (EC 5.3.1.24), encoded by C380_07430. KEGG R03509.
- H2O + 3-Dehydroshikimate ⇌ (-)-3-dehydroquinate in the intracellular. 3-Dehydroquinate hydro-lyase (EC 4.2.1.10), encoded by C380_16545. KEGG R03084.

Subsystem: Phenylalanine, tyrosine and tryptophan biosynthesis